Biosynthesis of unsaturated fatty acids - Nocardioides sp. QY071
KEGG pathway nocq01040
Organism: Nocardioides sp. QY071 (Prokaryotes > Bacteria > Actinomycetota > Nocardioides)
Derived from the reference map by orthology, which does not show that the pathway is active here.
Only part of this genome's gene assignments is listed here.
Class: Metabolism > Lipid metabolism

[Reactions]
- Links Stearoyl-CoA and Oleoyl-CoA. Stearoyl-CoA + NADPH + H+ + Oxygen <=> Oleoyl-CoA + NADP+ + 2 H2O (R12048, EC 1.14.19.-). Catalysed by NADPH-dependent stearoyl-CoA 9-desaturase: QI633_16490, QI633_23390; stearoyl-CoA 9-desaturase NADPH oxidoreductase: QI633_23385.
